A KEGG organism pathway
Organism: Campylobacter jejuni subsp. jejuni S3 (Prokaryotes > Bacteria > Campylobacterota > Campylobacter)
Projected from a reference pathway through KEGG orthologs, so not all of it need apply to this organism.

[Reactions]
UDP-N-acetyl-alpha-D-glucosamine => UDP-N-acetyl-3-(1-carboxyvinyl)-D-glucosamine. Phosphoenolpyruvate + UDP-N-acetyl-alpha-D-glucosamine <=> UDP-N-acetyl-3-(1-carboxyvinyl)-D-glucosamine + Orthophosphate (R00660, EC 2.5.1.7). Catalysed by UDP-N-acetylglucosamine 1-carboxyvinyltransferase: murA (CJS3_0902).
UDP-N-acetyl-3-(1-carboxyvinyl)-D-glucosamine => UDP-N-acetylmuramate. UDP-N-acetylmuramate + NAD+ <=> UDP-N-acetyl-3-(1-carboxyvinyl)-D-glucosamine + NADH + H+ (R03191, EC 1.3.1.98). Catalysed by UDP-N-acetylmuramate dehydrogenase: murB (CJS3_1758).
UDP-N-acetylmuramate => UDP-N-acetylmuramoyl-L-alanine. ATP + UDP-N-acetylmuramate + L-Alanine <=> ADP + Orthophosphate + UDP-N-acetylmuramoyl-L-alanine (R03193, EC 6.3.2.8). Catalysed by UDP-N-acetylmuramate--alanine ligase: murC (CJS3_1103).
UDP-N-acetylmuramoyl-L-alanine => UDP-N-acetylmuramoyl-L-alanyl-D-glutamate. ATP + UDP-N-acetylmuramoyl-L-alanine + D-Glutamate <=> ADP + Orthophosphate + UDP-N-acetylmuramoyl-L-alanyl-D-glutamate (R02783, EC 6.3.2.9). Catalysed by UDP-N-acetylmuramoylalanine--D-glutamate ligase: murD (CJS3_0421).
UDP-N-acetylmuramoyl-L-alanyl-gamma-D-glutamyl-L-lysine + D-Alanyl-D-alanine => UDPMurNAc(oyl-L-Ala-D-gamma-Glu-L-Lys-D-Ala-D-Ala). ATP + UDP-N-acetylmuramoyl-L-alanyl-gamma-D-glutamyl-L-lysine + D-Alanyl-D-alanine <=> ADP + Orthophosphate + UDPMurNAc(oyl-L-Ala-D-gamma-Glu-L-Lys-D-Ala-D-Ala) (R04573, EC 6.3.2.10). Catalysed by UDP-N-acetylmuramoyl-tripeptide--D-alanyl-D-alanine ligase: CJS3_0843.
UDPMurNAc(oyl-L-Ala-D-gamma-Glu-L-Lys-D-Ala-D-Ala) + di-trans,poly-cis-Undecaprenyl phosphate => MurAc(oyl-L-Ala-D-gamma-Glu-L-Lys-D-Ala-D-Ala)-diphospho-undecaprenol. UDPMurNAc(oyl-L-Ala-D-gamma-Glu-L-Lys-D-Ala-D-Ala) + di-trans,poly-cis-Undecaprenyl phosphate <=> UMP + MurAc(oyl-L-Ala-D-gamma-Glu-L-Lys-D-Ala-D-Ala)-diphospho-undecaprenol (R05629, EC 2.7.8.13). Catalysed by phospho-N-acetylmuramoyl-pentapeptide-transferase: mraY (CJS3_0422).
MurAc(oyl-L-Ala-D-gamma-Glu-L-Lys-D-Ala-D-Ala)-diphospho-undecaprenol => Undecaprenyl-diphospho-N-acetylmuramoyl-(N-acetylglucosamine)-L-alanyl-gamma-D-glutamyl-L-lysyl-D-alanyl-D-alanine. MurAc(oyl-L-Ala-D-gamma-Glu-L-Lys-D-Ala-D-Ala)-diphospho-undecaprenol + UDP-N-acetyl-alpha-D-glucosamine <=> Undecaprenyl-diphospho-N-acetylmuramoyl-(N-acetylglucosamine)-L-alanyl-gamma-D-glutamyl-L-lysyl-D-alanyl-D-alanine + UDP (R05662, EC 2.4.1.227). Catalysed by UDP-N-acetylglucosamine--N-acetylmuramyl-(pentapeptide) pyrophosphoryl-undecaprenol N-acetylglucosamine transferase: murG (CJS3_1088).
UDP-N-acetylmuramoyl-L-alanyl-D-glutamate => UDP-N-acetylmuramoyl-L-alanyl-gamma-D-glutamyl-meso-2,6-diaminopimelate. ATP + UDP-N-acetylmuramoyl-L-alanyl-D-glutamate + meso-2,6-Diaminoheptanedioate <=> ADP + Orthophosphate + UDP-N-acetylmuramoyl-L-alanyl-gamma-D-glutamyl-meso-2,6-diaminopimelate (R02788, EC 6.3.2.13). Catalysed by UDP-N-acetylmuramoyl-L-alanyl-D-glutamate--2,6-diaminopimelate ligase: murE (CJS3_1723).
UDP-N-acetylmuramoyl-L-alanyl-gamma-D-glutamyl-meso-2,6-diaminopimelate + D-Alanyl-D-alanine => UDP-N-acetylmuramoyl-L-alanyl-D-glutamyl-6-carboxy-L-lysyl-D-alanyl-D-alanine. ATP + UDP-N-acetylmuramoyl-L-alanyl-gamma-D-glutamyl-meso-2,6-diaminopimelate + D-Alanyl-D-alanine <=> ADP + Orthophosphate + UDP-N-acetylmuramoyl-L-alanyl-D-glutamyl-6-carboxy-L-lysyl-D-alanyl-D-alanine (R04617, EC 6.3.2.10). Catalysed by UDP-N-acetylmuramoyl-tripeptide--D-alanyl-D-alanine ligase: CJS3_0843.
UDP-N-acetylmuramoyl-L-alanyl-D-glutamyl-6-carboxy-L-lysyl-D-alanyl-D-alanine + di-trans,poly-cis-Undecaprenyl phosphate => Undecaprenyl-diphospho-N-acetylmuramoyl-L-alanyl-D-glutamyl-meso-2,6-diaminopimeloyl-D-alanyl-D-alanine. UDP-N-acetylmuramoyl-L-alanyl-D-glutamyl-6-carboxy-L-lysyl-D-alanyl-D-alanine + di-trans,poly-cis-Undecaprenyl phosphate <=> UMP + Undecaprenyl-diphospho-N-acetylmuramoyl-L-alanyl-D-glutamyl-meso-2,6-diaminopimeloyl-D-alanyl-D-alanine (R05630, EC 2.7.8.13). Catalysed by phospho-N-acetylmuramoyl-pentapeptide-transferase: mraY.
Undecaprenyl-diphospho-N-acetylmuramoyl-L-alanyl-D-glutamyl-meso-2,6-diaminopimeloyl-D-alanyl-D-alanine => Undecaprenyl-diphospho-N-acetylmuramoyl-(N-acetylglucosamine)-L-alanyl-D-glutamyl-meso-2,6-diaminopimeloyl-D-alanyl-D-alanine. Undecaprenyl-diphospho-N-acetylmuramoyl-L-alanyl-D-glutamyl-meso-2,6-diaminopimeloyl-D-alanyl-D-alanine + UDP-N-acetyl-alpha-D-glucosamine <=> Undecaprenyl-diphospho-N-acetylmuramoyl-(N-acetylglucosamine)-L-alanyl-D-glutamyl-meso-2,6-diaminopimeloyl-D-alanyl-D-alanine + UDP (R05032, EC 2.4.1.227). Catalysed by UDP-N-acetylglucosamine--N-acetylmuramyl-(pentapeptide) pyrophosphoryl-undecaprenol N-acetylglucosamine transferase: murG.
UDP-N-acetyl-3-(1-carboxyvinyl)-D-glucosamine => UDP-N-acetylmuramate. UDP-N-acetylmuramate + NADP+ <=> UDP-N-acetyl-3-(1-carboxyvinyl)-D-glucosamine + NADPH + H+ (R03192, EC 1.3.1.98). Catalysed by UDP-N-acetylmuramate dehydrogenase: murB.
D-Alanine <=> D-Alanyl-D-alanine. ATP + 2 D-Alanine <=> ADP + Orthophosphate + D-Alanyl-D-alanine (R01150, EC 6.3.2.4). Catalysed by D-alanine-D-alanine ligase: ddlA (CJS3_0846).
trans,trans-Farnesyl diphosphate => di-trans,poly-cis-Undecaprenyl diphosphate. trans,trans-Farnesyl diphosphate + 8 Isopentenyl diphosphate <=> di-trans,poly-cis-Undecaprenyl diphosphate + 8 Diphosphate (R06447, EC 2.5.1.31). Catalysed by undecaprenyl diphosphate synthase: CJS3_0868.
di-trans,poly-cis-Undecaprenyl diphosphate => di-trans,poly-cis-Undecaprenyl phosphate. di-trans,poly-cis-Undecaprenyl diphosphate + H2O <=> di-trans,poly-cis-Undecaprenyl phosphate + Orthophosphate (R05627, EC 3.6.1.27). Catalysed by undecaprenyl-diphosphatase: CJS3_0201.

[Other genes on the map]
CJS3_0501: Multimodular transpeptidase-transglycosylase [K05366; EC 2.4.99.28, 3.4.16.4]
ftsW (CJS3_1087): Cell division protein FtsW [K03588; EC 2.4.99.28]
CJS3_1326: RodA-like protein [K05837; EC 2.4.99.28]
ftsI (CJS3_0642): Cell division protein FtsI (Peptidoglycan synthetase) [K05515; EC 3.4.16.4]
CJS3_0515: Cell division protein FtsI (Peptidoglycan synthetase) [K03587; EC 3.4.16.4]

Name of this pathway: Peptidoglycan biosynthesis - Campylobacter jejuni subsp. jejuni S3
KEGG pathway cjs00550
Class: Metabolism > Glycan biosynthesis and metabolism
